iCN718 strain model 470.1867: GLU transport
Organism: Acinetobacter baumannii strain 470.1867
3 reactions and 6 genes.

reaction | equation | compartment | EC | gene rule | PMID
GLUabc: L-glutamate transport via ABC system | ATP C10H12N5O13P3 [cytosol] + L-Glutamate [extracellular space] + H2O [cytosol] => ADP C10H12N5O10P2 [cytosol] + L-Glutamate [cytosol] + H+ [cytosol] + Phosphate [cytosol] | several | 3.6.3.21 | artP [ABAYE2158] and ABAYE2160 and ABAYE2161 and ABAYE2159 | -
GLUtr: Intracellular transport | L-Glutamate [cytosol] => L-Glutamate [endoplasmic reticulum] | several | - | - | -
GLUt4: Na+/glutamate symport | L-Glutamate [extracellular space] + Sodium [extracellular space] => L-Glutamate [cytosol] + Sodium [cytosol] | several | - | ABAYE1309 or ABAYE2187 | -

Genes: artP, ABAYE2160, ABAYE2161, ABAYE2159, ABAYE1309, ABAYE2187